sf301 (PaulineGHG/aucomana): glyoxylate cycle
Organism: an organism or community that the file does not name
6 reactions and 10 genes.

1. aconitate hydrase B (ACONITATEDEHYDR-RXN)
   citrate ⇌ cis-aconitate + H2O  (cytosol)
   Genes: (SF0892) or (SF0115) or (SF1280)

2. cis-aconitate hydratase (ACONITATEHYDR-RXN)
   cis-aconitate + H2O ⇌ D-threo-isocitrate  (cytosol)
   Genes: (SF0892) or (SF0115) or (SF1280)

3. isocitrate lyase (ISOCIT-CLEAV-RXN)
   D-threo-isocitrate ⇌ succinate + glyoxylate  (cytosol)
   Genes: SF4081

4. malate synthase G (MALSYN-RXN)
   glyoxylate + acetyl-CoA + H2O → H+ + (S)-malate + CoA  (cytosol)
   Genes: SF3015

5. malate dehydrogenase (MALATE-DEH-RXN)
   (S)-malate + NAD+ ⇌ oxaloacetate + NADH + H+  (cytosol)
   Genes: (SF3276) or (SF1746) or (SF0751) or (SF3619)

6. citrate synthase (CITSYN-RXN)
   acetyl-CoA + H2O + oxaloacetate → citrate + CoA + H+  (cytosol)
   Genes: SF0577

Genes: SF0892, SF0115, SF1280, SF0577, SF4081, SF3276, SF1746, SF0751, SF3619, SF3015